Ascorbate and aldarate metabolism in Diaphorobacter nitroreducens
Subsystem of KBase model GCF_002214645.1, a genome-scale metabolic model of Diaphorobacter nitroreducens. It holds 3 reactions and 2 genes.
The model file names no subsystems; reactions are grouped by the subsystem or pathway that their identifiers have in BiGG, VMH, KEGG or MetaCyc, so a group may be only a fragment of its pathway.

reaction | equation | compartment | EC | gene rule | PMID
rxn07845_c0: D-glucarate hydro-lyase | D-Glucarate => H2O + 2-Dehydro-3-deoxy-D-glucarate | cytosol | 4.2.1.40 | BA022_RS05305 | -
rxn01989_c0: D-Glucarate hydro-lyase | D-Glucarate => H2O + 5-Dehydro-4-deoxy-D-glucarate | cytosol | 4.2.1.40 | BA022_RS05305 | -
rxn01634_c0: 5-Dehydro-4-deoxy-D-glucarate hydro-lyase (decarboxylating) | H+ + 5-Dehydro-4-deoxy-D-glucarate => H2O + CO2 + 2,5-Dioxopentanoate | cytosol | 4.2.1.41 | kdgD | -

Genes: kdgD, BA022_RS05305